One subsystem of 2702.105 (emmamglass/bacterialvaginosis_interactions), a genome-scale metabolic model of Gardnerella vaginalis: 4 reactions and 2 genes.
The model file names no subsystems; reactions are grouped by the subsystem or pathway that their identifiers have in BiGG, VMH, KEGG or MetaCyc, so a group may be only a fragment of its pathway.
The model names genes by KEGG entries, such as abs:AZOBR_p1130155. These are probably homologs, not this organism's own genes.

1. 4-Glutathionyl Cyclophosphamide Hydrolase, EC 2.5.1.18
   Aldophosphamide + GSH <-> 4-Glutathionyl cyclophosphamide + H2O  (cytosol)
   Genes: abs:AZOBR_p1130155

2. 2-phenyl-1,3-propanediol monocarbamate:NAD+ oxidoreductase, EC 1.1.1.1
   2-Phenyl-1,3-propanediol monocarbamate + NAD <-> 3-Carbamoyl-2-phenylpropionaldehyde + NADH + H+  (cytosol)
   Genes: gvg:HMPREF0421_20841

3. 4-hydroxy-5-phenyltetrahydro-1,3-oxazin-2-one:NAD+ oxidoreductase, EC 1.1.1.1
   4-Hydroxy-5-phenyltetrahydro-1,3-oxazin-2-one + NAD -> 5-Phenyl-1,3-oxazinane-2,4-dione + NADH + H+  (cytosol)
   Genes: gvg:HMPREF0421_20841

4. alcophosphamide:NAD+ oxidoreductase, EC 1.1.1.1
   NADH + H+ + Aldophosphamide <-> Alcophosphamide + NAD  (cytosol)
   Genes: gvg:HMPREF0421_20841

Subsystem: Drug metabolism - cytochrome P450